Cardiolipin Biosynthesis CL(a-13:0/16:0/i-17:0/21:0) (SMP0234807)

Organism: Homo sapiens
Category: Metabolite Pathway / Metabolic

Description
Cardiolipin (CL) is an important component of the inner mitochondrial membrane where it constitutes about 20% of the total lipid composition. It is essential for the optimal function of numerous enzymes that are involved in mitochondrial energy metabolism (Wikipedia). Cardiolipin biosynthesis occurs mainly in the mitochondria, but there also exists an alternative synthesis route for CDP-diacylglycerol that takes place in the endoplasmic reticulum. This second route may supplement this pathway. All membrane-localized enzymes are coloured dark green in the image. First, dihydroxyacetone phosphate (or glycerone phosphate) from glycolysis is used by the cytosolic enzyme glycerol-3-phosphate dehydrogenase [NAD(+)] to synthesize sn-glycerol 3-phosphate. Second, the mitochondrial outer membrane enzyme glycerol-3-phosphate acyltransferase esterifies an acyl-group to the sn-1 position of sn-glycerol 3-phosphate to form 1-acyl-sn-glycerol 3-phosphate (lysophosphatidic acid or LPA). Third, the enzyme 1-acyl-sn-glycerol-3-phosphate acyltransferase converts LPA into phosphatidic acid (PA or 1,2-diacyl-sn-glycerol 3-phosphate) by esterifying an acyl-group to the sn-2 position of the glycerol backbone. PA is then transferred to the inner mitochondrial membrane to continue cardiolipin synthesis. Fourth, magnesium-dependent phosphatidate cytidylyltransferase catalyzes the conversion of PA into CDP-diacylglycerol. Fifth, CDP-diacylglycerol--glycerol-3-phosphate 3-phosphatidyltransferase synthesizes phosphatidylglycerophosphate (PGP). Sixth, phosphatidylglycerophosphatase and protein-tyrosine phosphatase dephosphorylates PGP to form phosphatidylglycerol (PG). Last, cardiolipin synthase catalyzes the synthesis of cardiolipin by transferring a phosphatidyl group from a second CDP-diacylglycerol to PG. It requires a divalent metal cation cofactor.

Reactions among these elements
1. Dihydroxyacetone phosphate + NADH => Glycerol 3-phosphate + NAD; catalysed by Glycerol-3-phosphate dehydrogenase [NAD(+)], cytoplasmic (GPD1)
2. Anteisotridecanoyl-CoA + Glycerol 3-phosphate => Coenzyme A + LysoPA(a-13:0/0:0); catalysed by Glycerol-3-phosphate acyltransferase (GPAM)

Proteins
Glycerol-3-phosphate dehydrogenase [NAD(+)], cytoplasmic (GPD1, P21695); 1-Acyl-sn-glycerol-3-phosphate acyltransferase epsilon (AGPAT5, Q9NUQ2); Phosphatidate cytidylyltransferase 2 (CDS2, O95674); CDP-diacylglycerol--glycerol-3-phosphate 3-phosphatidyltransferase, mitochondrial (PGS1, Q32NB8); Phosphatidylglycerophosphatase and protein-tyrosine phosphatase 1 (PTPMT1, Q8WUK0); Cardiolipin synthase (CRLS1, Q9UJA2); Glycerol-3-phosphate acyltransferase

Genes in the diagram
GPAM

Metabolites
Anteisotridecanoyl-CoA; Coenzyme A; Cytidine monophosphate; Cytidine triphosphate; Dihydroxyacetone phosphate; Glycerol 3-phosphate; Hydrogen Ion; LysoPA(a-13:0/0:0); NAD; NADH; PG(16:0/16:0); Phosphate; Pyrophosphate; Water

References
PMID 16678169, PMID 21173190, PMID 22409430, PMID 16460752, PMID 24549054, PMID 7772607, PMID 14702039, PMID 17974005